Path2Models BMID000000141377: Ethylbenzene degradation
Organism: Streptococcus suis (strain 98HAH33)
1 reaction and 2 genes.
The model assigns no subsystems; reactions are grouped by the KEGG pathway of their KEGG reaction, so a group may be only a fragment of its pathway. Arrows are two-way because the pipeline did not curate directions.

- CoA + 3-oxo-3-phenylpropionyl-CoA ⇌ acetyl-CoA(4-) + benzoyl-CoA in the intracellular. R05506 (EC 2.3.1.-, 2.3.1.16), encoded by SSU98_0624 or SSU98_0849. KEGG R05506.

Genes: SSU98_0624, SSU98_0849